Pathway: Pyrimidine metabolism - Candidatus Portiera aleyrodidarum AD-CAI
KEGG pathway plc00240
Organism: Candidatus Portiera aleyrodidarum AD-CAI (Prokaryotes > Bacteria > other Gammaproteobacteria > Portiera)
Genes are placed on KEGG's reference pathway by orthology. The organism may not use every step.
Class: Metabolism > Nucleotide metabolism

## Reactions
- L-Glutamine => Carbamoyl phosphate. 2 ATP + L-Glutamine + HCO3- + H2O <=> 2 ADP + Orthophosphate + L-Glutamate + Carbamoyl phosphate (R00575, EC 6.3.5.5). Catalysed by carbamoyl-phosphate synthase large subunit: carB (PAD_012); carbamoyl-phosphate synthase small subunit: carA (PAD_013).
- Uracil => UMP. UMP + Diphosphate <=> Uracil + 5-Phospho-alpha-D-ribose 1-diphosphate (R00966, EC 2.4.2.9). Catalysed by uracil phosphoribosyltransferase: upp (PAD_250).
